One subsystem of SRR9220324.asm1 (Gibbons-Lab/2021_microbiome_course_data), a genome-scale metabolic model of an organism or community that the file does not name: 68 reactions and 2 genes.
The model file names no subsystems; reactions are grouped by the subsystem or pathway that their identifiers have in BiGG, VMH, KEGG or MetaCyc, so a group may be only a fragment of its pathway.

1. 3 hydroxyacyl Coa dehydratase   3R  3 hydroxypentanoyl CoA
   3 Hydroxpypentoyl CoA <=> H2O + Pent-2-enoyl-CoA  (cytosol)

2. R hydroxy acyl CoA thioesterase  C50
   3 Hydroxpypentoyl CoA + H2O => 3 Hydroxypentanoic acid + CoA + H+  (cytosol)
   Genes: k141_285_15

3. 3R  3 Hydroxyacyl CoANADP oxidoreductase, EC 1.1.1.36
   3-Oxodecanoyl-CoA + H+ + NADPH <=> (R)-Hydroxydecanoyl-CoA + NADP+  (cytosol)
   Genes: k141_263_78
   MetaNetX MNXR104020

4. R hydroxy acyl CoA thioesterase  C100
   (R)-Hydroxydecanoyl-CoA + H2O => 3 hydroxydecanoic acid + CoA + H+  (cytosol)
   Genes: k141_285_15

5. R 3 Hydroxyacid Acyl CoA Synthetase  C100
   3 hydroxydecanoic acid + ATP + CoA => (R)-Hydroxydecanoyl-CoA + AMP + Diphosphate  (cytosol)

6. R  Hydroxyacyl CoANADP oxidoreductase
   3-Oxododecanoyl-CoA + H+ + NADPH <=> (R)-3-Hydroxydodecanoyl-CoA + NADP+  (cytosol)
   Genes: k141_263_78
   Rhea 45848, 45849; MetaNetX MNXR104021

7. R hydroxy acyl CoA thioesterase  C120
   (R)-3-Hydroxydodecanoyl-CoA + H2O => 3 Hydroxydodecanoic acid + CoA + H+  (cytosol)
   Genes: k141_285_15

8. R 3 Hydroxyacid Acyl CoA Synthetase  C120
   3 Hydroxydodecanoic acid + ATP + CoA => (R)-3-Hydroxydodecanoyl-CoA + AMP + Diphosphate  (cytosol)

9. R  Hydroxyacyl CoANADP oxidoreductase
   3 oxo 5Z dodedecenyl CoA + H+ + NADPH <=> (R)-Hydroxydodecanoyl-5-en-CoA + NADP+  (cytosol)
   Genes: k141_263_78

10. R hydroxy acyl CoA thioesterase  C121
   (R)-Hydroxydodecanoyl-5-en-CoA + H2O => 3 Hydroxydodecanoic 5 en acid + CoA + H+  (cytosol)
   Genes: k141_285_15

11. R 3 Hydroxyacid Acyl CoA Synthetase  C121
   3 Hydroxydodecanoic 5 en acid + ATP + CoA => (R)-Hydroxydodecanoyl-5-en-CoA + AMP + Diphosphate  (cytosol)

12. R  Hydroxyacyl CoANADP oxidoreductase
   3 oxo 6Z dodedecenyl CoA + H+ + NADPH <=> 3 hydroxy 6Z dodedecenyl CoA + NADP+  (cytosol)
   Genes: k141_263_78

13. R hydroxy acyl CoA thioesterase  C121d6
   3 hydroxy 6Z dodedecenyl CoA + H2O => 3 Hydroxydodecanoic 6 en acid + CoA + H+  (cytosol)
   Genes: k141_285_15

14. R 3 Hydroxyacid Acyl CoA Synthetase  C121d6
   3 Hydroxydodecanoic 6 en acid + ATP + CoA => 3 hydroxy 6Z dodedecenyl CoA + AMP + Diphosphate  (cytosol)

15. 3R  3 Hydroxyacyl CoANADP oxidoreductase, EC 1.1.1.36
   3-Oxotetradecanoyl-CoA + H+ + NADPH <=> (R)-3-hydroxytetradecanoyl-coa + NADP+  (cytosol)
   Genes: k141_263_78
   MetaNetX MNXR104022

16. R hydroxy acyl CoA thioesterase  C140
   (R)-3-hydroxytetradecanoyl-coa + H2O => 3 Hydroxytetradecanoic acid + CoA + H+  (cytosol)
   Genes: k141_285_15

17. R 3 Hydroxyacid Acyl CoA Synthetase  C140
   3 Hydroxytetradecanoic acid + ATP + CoA => (R)-3-hydroxytetradecanoyl-coa + AMP + Diphosphate  (cytosol)

18. R  Hydroxyacyl CoANADP oxidoreductase
   3 oxo 5Z tetradecenyl CoA + H+ + NADPH <=> 3 hydroxy 5Z tetradecenyl CoA + NADP+  (cytosol)
   Genes: k141_263_78

19. R hydroxy acyl CoA thioesterase  C141
   3 hydroxy 5Z tetradecenyl CoA + H2O => 3 hydroxy 5Z tetradecenic acid + CoA + H+  (cytosol)
   Genes: k141_285_15

20. R 3 Hydroxyacid Acyl CoA Synthetase  C141
   3 hydroxy 5Z tetradecenic acid + ATP + CoA => 3 hydroxy 5Z tetradecenyl CoA + AMP + Diphosphate  (cytosol)

21. R  Hydroxyacyl CoANADP oxidoreductase
   3 oxo 7Z tetradecenyl CoA + H+ + NADPH <=> (R)-3-hydroxy-cis-myristol-7-eoyl-CoA + NADP+  (cytosol)
   Genes: k141_263_78

22. R hydroxy acyl CoA thioesterase  C141
   (R)-3-hydroxy-cis-myristol-7-eoyl-CoA + H2O => 3 hydroxy cis myristol 7 en + CoA + H+  (cytosol)
   Genes: k141_285_15

23. R 3 Hydroxyacid Acyl CoA Synthetase  C141
   3 hydroxy cis myristol 7 en + ATP + CoA => (R)-3-hydroxy-cis-myristol-7-eoyl-CoA + AMP + Diphosphate  (cytosol)

24. R  Hydroxyacyl CoANADP oxidoreductase
   3 oxo 5Z 8Z tetradec dienyl CoA + H+ + NADPH <=> 3 hydroxy 5Z 8Z tetradecedienyl CoA + NADP+  (cytosol)
   Genes: k141_263_78

25. R hydroxy acyl CoA thioesterase  C142
   3 hydroxy 5Z 8Z tetradecedienyl CoA + H2O => 3 hydroxy 5Z 8Z tetradecedienic acid + CoA + H+  (cytosol)
   Genes: k141_285_15

26. R 3 Hydroxyacid Acyl CoA Synthetase  C142
   3 hydroxy 5Z 8Z tetradecedienic acid + ATP + CoA => 3 hydroxy 5Z 8Z tetradecedienyl CoA + AMP + Diphosphate  (cytosol)

27. 3R  3 Hydroxyacyl CoANADP oxidoreductase, EC 1.1.1.36
   3-Oxohexanoyl-CoA + H+ + NADPH <=> (R)-Hydroxyhexanoyl-CoA + NADP+  (cytosol)
   Genes: k141_263_78
   MetaNetX MNXR104023

28. R hydroxy acyl CoA thioesterase  C60
   (R)-Hydroxyhexanoyl-CoA + H2O => 3 hydroxyhexanoic acid + CoA + H+  (cytosol)
   Genes: k141_285_15

29. R 3 Hydroxyacid Acyl CoA Synthetase  C60
   3 hydroxyhexanoic acid + ATP + CoA => (R)-Hydroxyhexanoyl-CoA + AMP + Diphosphate  (cytosol)

30. 3R  3 Hydroxyacyl CoANADP oxidoreductase
   3 oxoheptanoyl CoA + H+ + NADPH <=> 3 Hydroxyheptanoyl CoA + NADP+  (cytosol)
   Genes: k141_263_78

31. R hydroxy acyl CoA thioesterase  C70
   3 Hydroxyheptanoyl CoA + H2O => 3 hydroxyheptanoic acid + CoA + H+  (cytosol)
   Genes: k141_285_15

32. R 3 Hydroxyacid Acyl CoA Synthetase  C70
   3 hydroxyheptanoic acid + ATP + CoA => 3 Hydroxyheptanoyl CoA + AMP + Diphosphate  (cytosol)

33. 3R  3 Hydroxyacyl CoANADP oxidoreductase, EC 1.1.1.36
   3-Oxooctanoyl-CoA + H+ + NADPH <=> (R)-Hydroxyoctanoyl-CoA + NADP+  (cytosol)
   Genes: k141_263_78
   MetaNetX MNXR104024

34. R hydroxy acyl CoA thioesterase  C80
   (R)-Hydroxyoctanoyl-CoA + H2O => 3 hydroxyoctanoic acid + CoA + H+  (cytosol)
   Genes: k141_285_15

35. 3R  3 Hydroxyacyl CoANADP oxidoreductase
   3 Oxononanoyl CoA + H+ + NADPH <=> 3 Hydroxynonanoyl CoA + NADP+  (cytosol)
   Genes: k141_263_78

36. R hydroxy acyl CoA thioesterase  C90
   3 Hydroxynonanoyl CoA + H2O => 3 hydroxynonanoic acid + CoA + H+  (cytosol)
   Genes: k141_285_15

37. R 3 Hydroxyacid Acyl CoA Synthetase  C90
   3 hydroxynonanoic acid + ATP + CoA => 3 Hydroxynonanoyl CoA + AMP + Diphosphate  (cytosol)

38. R  Hydroxyacyl CoANADP oxidoreductase
   3 Oxophenyldecanoyl CoA + H+ + NADPH <=> 3 Hydroxyphenyldecanoyl CoA + NADP+  (cytosol)
   Genes: k141_263_78

39. R hydroxy phenyl acyl CoA thioesterase  Phenyl C100
   3 Hydroxyphenyldecanoyl CoA + H2O => 3 Hydroxy 10 phenyldecanoic acid + CoA + H+  (cytosol)
   Genes: k141_285_15

40. R 3 Hydroxyacid Acyl CoA Synthetase  Phenyl C100
   3 Hydroxy 10 phenyldecanoic acid + ATP + CoA => 3 Hydroxyphenyldecanoyl CoA + AMP + Diphosphate  (cytosol)

41. R  Hydroxyacyl CoANADP oxidoreductase
   3 Oxophenylbutanoyl CoA + H+ + NADPH <=> 3 Hydroxyphenylbutanoyl CoA + NADP+  (cytosol)
   Genes: k141_263_78

42. R hydroxy phenyl acyl CoA thioesterase  Phenyl C40
   3 Hydroxyphenylbutanoyl CoA + H2O => 3 Hydroxyphenylbutanoic acid + CoA + H+  (cytosol)
   Genes: k141_285_15

43. R 3 Hydroxyacid Acyl CoA Synthetase  Phenyl C40
   3 Hydroxyphenylbutanoic acid + ATP + CoA => 3 Hydroxyphenylbutanoyl CoA + AMP + Diphosphate  (cytosol)

44. R  Hydroxyacyl CoANADP oxidoreductase
   3 Oxophenylpentanoyl CoA + H+ + NADPH <=> 3 Hydroxyphenylpentanoyl CoA + NADP+  (cytosol)
   Genes: k141_263_78

45. R hydroxy phenyl acyl CoA thioesterase  Phenyl C50
   3 Hydroxyphenylpentanoyl CoA + H2O => 3 Hydroxy 5 phenylpentanoic acic + CoA + H+  (cytosol)
   Genes: k141_285_15

46. R 3 Hydroxyacid Acyl CoA Synthetase  Phenyl C50
   3 Hydroxy 5 phenylpentanoic acic + ATP + CoA => 3 Hydroxyphenylpentanoyl CoA + AMP + Diphosphate  (cytosol)

47. R  Hydroxyacyl CoANADP oxidoreductase
   3 Oxophenylhexanoyl CoA + H+ + NADPH <=> 3 Hydroxyphenylhexanoyl CoA + NADP+  (cytosol)
   Genes: k141_263_78

48. R hydroxy phenyl acyl CoA thioesterase  Phenyl C60
   3 Hydroxyphenylhexanoyl CoA + H2O => 3 Hydroxy 6 phenylhexanoic acid + CoA + H+  (cytosol)
   Genes: k141_285_15

49. R 3 Hydroxyacid Acyl CoA Synthetase  Phenyl C60
   3 Hydroxy 6 phenylhexanoic acid + ATP + CoA => 3 Hydroxyphenylhexanoyl CoA + AMP + Diphosphate  (cytosol)

50. R  Hydroxyacyl CoANADP oxidoreductase
   3 Oxophenylheptanoyl CoA + H+ + NADPH <=> 3 Hydroxyphenylheptanoyl CoA + NADP+  (cytosol)
   Genes: k141_263_78

51. R hydroxy phenyl acyl CoA thioesterase  Phenyl C70
   3 Hydroxyphenylheptanoyl CoA + H2O => 3 Hydroxy 7 phenylheptanoic acid + CoA + H+  (cytosol)
   Genes: k141_285_15

52. R 3 Hydroxyacid Acyl CoA Synthetase  Phenyl C70
   3 Hydroxy 7 phenylheptanoic acid + ATP + CoA => 3 Hydroxyphenylheptanoyl CoA + AMP + Diphosphate  (cytosol)

53. R  Hydroxyacyl CoANADP oxidoreductase
   3 Oxophenyloctanoyl CoA + H+ + NADPH <=> 3 Hydroxyphenyloctanoyl CoA + NADP+  (cytosol)
   Genes: k141_263_78

54. R hydroxy phenyl acyl CoA thioesterase  Phenyl C80
   3 Hydroxyphenyloctanoyl CoA + H2O => 3 Hydroxy 8 phenyloctanoic acid + CoA + H+  (cytosol)
   Genes: k141_285_15

55. R 3 Hydroxyacid Acyl CoA Synthetase  Phenyl C80
   3 Hydroxy 8 phenyloctanoic acid + ATP + CoA => 3 Hydroxyphenyloctanoyl CoA + AMP + Diphosphate  (cytosol)

56. R  Hydroxyacyl CoANADP oxidoreductase
   3 Oxophenylnonanoyl CoA + H+ + NADPH <=> 3 Hydroxyphenylnonanoyl CoA + NADP+  (cytosol)
   Genes: k141_263_78

57. R hydroxy phenyl acyl CoA thioesterase  Phenyl C90
   3 Hydroxyphenylnonanoyl CoA + H2O => 3 Hydroxy 9 phenylnonanoic acid + CoA + H+  (cytosol)
   Genes: k141_285_15

58. R 3 Hydroxyacid Acyl CoA Synthetase  Phenyl C90
   3 Hydroxy 9 phenylnonanoic acid + ATP + CoA => 3 Hydroxyphenylnonanoyl CoA + AMP + Diphosphate  (cytosol)

59. R  Hydroxyacyl CoANADP oxidoreductase
   3 Oxo 6 acetylthiohexanoyl CoA + H+ + NADPH <=> 3 Hydroxy 6 acetylthiohexanoyl CoA + NADP+  (cytosol)
   Genes: k141_263_78

60. R hydroxy acetylthio acyl CoA thioesterase  Acetylthio C60
   3 Hydroxy 6 acetylthiohexanoyl CoA + H2O => 3 Hydroxy 6acetylthiohexanoic acid + CoA + H+  (cytosol)
   Genes: k141_285_15

61. R 3 Hydroxyacid Acyl CoA Synthetase  Acetylthio C60
   3 Hydroxy 6acetylthiohexanoic acid + ATP + CoA => 3 Hydroxy 6 acetylthiohexanoyl CoA + AMP + Diphosphate  (cytosol)

62. R 3 Hydroxyacid Acyl CoA Synthetase  C101
   3 Hydroxy 4Z decenic acid + ATP + CoA => 3 Hydroxy 4Z decenoyl CoA + AMP + Diphosphate  (cytosol)

63. 3 hydroxyacyl Coa dehydratase   R  3 hydroxy  4Z  decenyl CoA
   3 Hydroxy 4Z decenoyl CoA <=> 2 trans 4 cis decadienoyl CoA + H2O  (cytosol)

64. R hydroxy phenyl acyl CoA thioesterase  C101
   3 Hydroxy 4Z decenoyl CoA + H2O => 3 Hydroxy 4Z decenic acid + CoA + H+  (cytosol)
   Genes: k141_285_15

65. R 3 Hydroxyacid Acyl CoA Synthetase  C160
   3 Hydroxyhexadecanoic acid + ATP + CoA => 3 Hydroxyhexadecanoyl CoA + AMP + Diphosphate  (cytosol)

66. R hydroxy acyl CoA thioesterase  C160
   3 Hydroxyhexadecanoyl CoA + H2O => 3 Hydroxyhexadecanoic acid + CoA + H+  (cytosol)
   Genes: k141_285_15

67. R 3 Hydroxyacid Acyl CoA Synthetase  Acetylthio C40
   3 Hydroxy 4 acetylthiobutanoic acid + ATP + CoA => 3 Hydroxy 4 acetylthiobutanyl CoA + AMP + Diphosphate  (cytosol)

68. R hydroxy acetylthio acyl CoA thioesterase  Acetylthio C40
   3 Hydroxy 4 acetylthiobutanyl CoA + H2O => 3 Hydroxy 4 acetylthiobutanoic acid + CoA + H+  (cytosol)
   Genes: k141_285_15

Subsystem: PHAs Metabolism